Pathway: Glyoxylate and dicarboxylate metabolism - Chlorobium phaeobacteroides DSM 266
KEGG pathway cph00630
Organism: Chlorobium phaeobacteroides DSM 266 (Prokaryotes > Bacteria > Chlorobiota > Chlorobium)
The steps and any description are KEGG's general ones. This genome's genes are matched to them by orthology.
Class: Metabolism > Carbohydrate metabolism

Glyoxylate cycle (module M00012, partly present):
(1) Acetyl-CoA + Oxaloacetate <=> Citrate. Citrate + CoA <=> Acetyl-CoA + H2O + Oxaloacetate (R00351, EC 2.3.3.1). Catalysed by citrate synthase: Cpha266_2083.
(2) Citrate <=> cis-Aconitate. Citrate <=> cis-Aconitate + H2O (R01325, EC 4.2.1.3). Catalysed by aconitate hydratase 2 / 2-methylisocitrate dehydratase: Cpha266_0803; aconitate hydratase A / 2-methylisocitrate dehydratase: Cpha266_0106.
(3) cis-Aconitate <=> Isocitrate. Isocitrate <=> cis-Aconitate + H2O (R01900, EC 4.2.1.3). Catalysed by aconitate hydratase 2 / 2-methylisocitrate dehydratase: Cpha266_0803; aconitate hydratase A / 2-methylisocitrate dehydratase: Cpha266_0106.
(4) Isocitrate => Glyoxylate. Reaction R00479. No gene is listed for this step.
(5) Acetyl-CoA + Glyoxylate => (S)-Malate. Reaction R00472 or R00473 then R10612. No gene is listed for this step.
(6) (S)-Malate <=> Oxaloacetate. (S)-Malate + NAD+ <=> Oxaloacetate + NADH + H+ (R00342, EC 1.1.1.37). Catalysed by malate dehydrogenase: Cpha266_1900.

Propanoyl-CoA metabolism, propanoyl-CoA => succinyl-CoA (module M00741, partly present):
(1) Propanoyl-CoA => (S)-Methylmalonyl-CoA. Reaction R01859. No gene is listed for this step.
(2) (S)-Methylmalonyl-CoA => (R)-Methylmalonyl-CoA. (R)-Methylmalonyl-CoA <=> (S)-Methylmalonyl-CoA (R02765, EC 5.1.99.1). Catalysed by methylmalonyl-CoA/ethylmalonyl-CoA epimerase: Cpha266_1167.
(3) (R)-Methylmalonyl-CoA <=> Succinyl-CoA (R00833, EC 5.4.99.2). Catalysed by methylmalonyl-CoA mutase: Cpha266_1164, Cpha266_1165.

Further reactions:
* (2S)-Ethylmalonyl-CoA <=> (2R)-Ethylmalonyl-CoA (R09979, EC 5.1.99.1). Catalysed by methylmalonyl-CoA/ethylmalonyl-CoA epimerase: Cpha266_1167.
* D-Ribulose 1,5-bisphosphate => 2-Phosphoglycolate + 3-Phospho-D-glycerate. D-Ribulose 1,5-bisphosphate + Oxygen <=> 3-Phospho-D-glycerate + 2-Phosphoglycolate (R03140, EC 4.1.1.39). Catalysed by ribulose-bisphosphate carboxylase large chain: Cpha266_2001.
* 2-Phosphoglycolate => Glycolate. 2-Phosphoglycolate + H2O <=> Glycolate + Orthophosphate (R01334, EC 3.1.3.18). Catalysed by phosphoglycolate phosphatase: Cpha266_1144, Cpha266_1237.
* Glycine => L-Serine. 5,10-Methylenetetrahydrofolate + Glycine + H2O <=> Tetrahydrofolate + L-Serine (R00945, EC 2.1.2.1). Catalysed by glycine hydroxymethyltransferase: Cpha266_0601.
* Glycine => Ammonia. Glycine + Tetrahydrofolate + NAD+ <=> 5,10-Methylenetetrahydrofolate + Ammonia + CO2 + NADH + H+ (R01221, EC 1.4.1.27). Catalysed by glycine cleavage system P protein (glycine dehydrogenase) subunit 1: Cpha266_0574; glycine cleavage system P protein (glycine dehydrogenase) subunit 2: Cpha266_2496; dihydrolipoyl dehydrogenase: Cpha266_0726, Cpha266_1632; glycine cleavage system T protein (aminomethyltransferase): Cpha266_2017; glycine cleavage system H protein: Cpha266_0573.
* L-Glutamate => L-Glutamine. ATP + L-Glutamate + Ammonia <=> ADP + Orthophosphate + L-Glutamine (R00253, EC 6.3.1.2). Catalysed by glutamine synthetase: Cpha266_0832.
* N-Formylderivatives => Formate. 10-Formyltetrahydrofolate + H2O <=> Formate + Tetrahydrofolate (R00944, EC 3.5.1.10). Catalysed by formyltetrahydrofolate deformylase: Cpha266_0692.

Other genes on the map:
* Cpha266_0550: acetyl-coenzyme

Modules complete in this genome:
* Glycine cleavage system (M00621)
